Gut microbiome atlas model msp_0389: Butanoate metabolism
Organism: Faecalibacterium prausnitzii 4 (metagenomic species pangenome msp_0389)
9 reactions.
The model file names no subsystems; reactions are grouped by the subsystem or pathway that their identifiers have in BiGG, VMH, KEGG or MetaCyc, so a group may be only a fragment of its pathway.

reaction | equation | compartment | EC | gene rule | PMID
Butanoyl-CoA:orthophosphate butanoyltransferase | Phosphate + H+ + Butyryl-CoA <=> CoA + Butanoylphosphate | cytosol | 2.3.1.19 | - | -
ATP:butyrate 1-phosphotransferase | ADP + Butanoylphosphate => ATP + H+ + Butyrate | cytosol | 2.7.2.7 | - | -
4-Hydroxybutanoate:NAD+ oxidoreductase | NADH + H+ + 4-Oxobutanoate => NAD + 4-Hydroxybutanoate | cytosol | 1.1.1.61 | - | -
acetyl-CoA: 4-hydroxybutanoate CoA transferase | Acetyl-CoA + 4-Hydroxybutanoate <=> Acetate + 4-Hydroxybutyryl-CoA | cytosol | 2.8.3.- | - | -
4-hydroxybutyryl-CoA dehydratase | 4-Hydroxybutyryl-CoA <=> H2O + 3-Butenoyl-CoA | cytosol | 4.2.1.120 | - | -
Vinylacetyl-CoA delta3-delta2-isomerase | 3-Butenoyl-CoA <=> Crotonyl-CoA | cytosol | 5.3.3.3 | - | -
Acetoin:NAD+ oxidoreductase | NADH + H+ + DTYL => NAD + ACTN | cytosol | 1.1.1.5, 1.1.1.4 | - | -
(S,S)-Butane-2,3-diol:NAD+ oxidoreductase | NADH + H+ + ACTN => NAD + (S,S)-2,3-Butanediol | cytosol | 1.1.1.76 | - | -
3-Butyn-1-al:NAD+ oxidoreductase | H2O + NAD + 3-Butyn-1-al => NADH + 2 H+ + 3-Butynoate | cytosol | 1.2.1.3 | - | -